AGORA2 Streptococcus mutans NCTC 11060: Butanoate metabolism
Organism: Streptococcus mutans NCTC 11060
5 reactions and 9 genes.

- (S)-2-Acetolactate + H+ → (R)-Acetoin + CO2 in the cytosol. acetolactate decarboxylase (EC 4.1.1.5), encoded by D821_RS03200 or budA.
- (R)-Acetoin + CoA + NAD+ ⇌ Acetaldehyde + Acetyl-CoA + H+ + NADH in the cytosol. acetoin dehydrogenase complex (EC 2.3.1.190), encoded by D821_RS09000 and D821_RS08995 and D821_RS08990 and D821_RS08985.
- R R 2 3 Butanediol + NAD+ ⇌ (R)-Acetoin + H+ + NADH in the cytosol. R R butanediol dehydrogenase (EC 1.1.1.4), encoded by D821_RS03665.
- crotonoyl-CoA(4-) + H+ + NADH ⇌ Butanoyl-CoA + NAD+ in the cytosol. acyl-CoA dehydrogenase (butanoyl-CoA) (EC 1.3.8.1), encoded by D821_RS05365.
- H2O + NAD+ + Succinic semialdehyde ⇌ 2 H+ + NADH + Succinate in the cytosol. succinate-semialdehyde dehydrogenase (NAD), reversible (EC 1.2.1.16, 1.2.1.24), encoded by D821_RS00215.